One subsystem of The Consensus Genome-Scale Metabolic Model of Yeast (hongzhonglu/digital_cell_course), a genome-scale metabolic model of Saccharomyces cerevisiae S288C: 80 reactions and 62 genes.

1. 3',5'-cyclic-nucleotide phosphodiesterase, EC 3.1.4.53
   3',5'-cyclic dAMP + H2O → dAMP + H+  (cytoplasm)
   Genes: PDE2

2. 3',5'-cyclic-nucleotide phosphodiesterase, EC 3.1.4.53
   3',5'-cyclic IMP + H2O → H+ + IMP  (cytoplasm)
   Genes: PDE2

3. 5'-nucleotidase (IMP), EC 3.1.3.99
   H2O + IMP → inosine + phosphate  (cytoplasm)
   Genes: ISN1
   Evidence: PMID 12735798

4. inosine phosphorylase, EC 2.4.2.1
   inosine + phosphate ⇌ alpha-D-ribose 1-phosphate(2-) + hypoxanthine  (cytoplasm)
   Genes: PNP1
   Evidence: PMID 23670538

5. phosphopentomutase, EC 5.4.2.2, 5.4.2.7
   alpha-D-ribose 1-phosphate(2-) ⇌ ribose-5-phosphate  (cytoplasm)
   Genes: PGM1 or PGM2 or PRM15

6. phosphoribosylpyrophosphate synthetase, EC 2.7.6.1
   ATP + ribose-5-phosphate → AMP + H+ + PRPP  (cytoplasm)
   Genes: (PRS1 and PRS2) or (PRS1 and PRS3) or (PRS1 and PRS4) or (PRS2 and PRS5) or (PRS4 and PRS5)
   Evidence: PMID 10212224

7. adenine phosphoribosyltransferase, EC 2.4.2.7
   adenine + PRPP → AMP + diphosphate  (cytoplasm)
   Genes: APT2 or APT1
   Evidence: PMID 9864350

8. guanine phosphoribosyltransferase, EC 2.4.2.8
   guanine + PRPP → diphosphate + GMP  (cytoplasm)
   Genes: HPT1

9. guanylate kinase, EC 2.7.4.8
   ATP + GMP → ADP + GDP  (cytoplasm)
   Genes: GUK1

10. guanylate kinase (GMP:dATP), EC 2.7.4.8
   dATP + GMP ⇌ dADP + GDP  (cytoplasm)
   Genes: GUK1

11. nucleoside diphosphate kinase, EC 2.7.4.6
   ATP + dADP → ADP + dATP  (cytoplasm)
   Genes: YNK1

12. hypoxanthine phosphoribosyltransferase (Hypoxanthine), EC 2.4.2.8
   hypoxanthine + PRPP → diphosphate + IMP  (cytoplasm)
   Genes: HPT1

13. adenylosuccinate synthase, EC 6.3.4.4
   GTP + IMP + L-aspartate → adenylo-succinate + GDP + 2 H+ + phosphate  (cytoplasm)
   Genes: ADE12

14. adenylosuccinate lyase, EC 4.3.2.2
   adenylo-succinate ⇌ AMP + fumarate  (cytoplasm)
   Genes: ADE13

15. IMP dehydrogenase, EC 1.1.1.205
   H2O + IMP + NAD → H+ + NADH + xanthosine-5-phosphate  (cytoplasm)
   Genes: IMD2 or IMD3 or IMD4
   Evidence: PMID 11003640

16. GMP synthase, EC 6.3.5.2
   ATP + H2O + L-glutamine + xanthosine-5-phosphate → AMP + diphosphate + GMP + 2 H+ + L-glutamate  (cytoplasm)
   Genes: GUA1

17. inosine monophosphate cyclohydrolase, EC 2.1.2.3, 3.5.4.10
   phosphoribosyl-formamido-carboxamide ⇌ H2O + IMP  (cytoplasm)
   Genes: ADE16 or ADE17

18. phosphoribosylpyrophosphate amidotransferase, EC 2.4.2.14
   H2O + L-glutamine + PRPP → 5-phosphoribosylamine + diphosphate + L-glutamate  (cytoplasm)
   Genes: ADE4

19. phosphoribosylglycinamidine synthetase, EC 6.3.3.1, 6.3.4.13
   5-phosphoribosylamine + ATP + L-glycine → 5-phospho-ribosyl-glycineamide + ADP + H+ + phosphate  (cytoplasm)
   Genes: ADE57

20. glycinamide ribotide transformylase, EC 2.1.2.2
   10-formyl-THF + 5-phospho-ribosyl-glycineamide → 5'-phosphoribosyl-N-formylglycineamide + H+ + THF  (cytoplasm)
   Genes: ADE8

21. 5'-phosphoribosylformyl glycinamidine synthetase, EC 6.3.5.3
   5'-phosphoribosyl-N-formylglycineamide + ATP + H2O + L-glutamine → 5'-phosphoribosyl-N-formylglycineamidine + ADP + H+ + L-glutamate + phosphate  (cytoplasm)
   Genes: ADE6

22. phopshoribosylaminoimidazole synthetase, EC 6.3.3.1, 6.3.4.13
   5'-phosphoribosyl-N-formylglycineamidine + ATP → 5'-phosphoribosyl-5-aminoimidazole + ADP + 2 H+ + phosphate  (cytoplasm)
   Genes: ADE57

23. phosphoribosylaminoimidazole-carboxylase, EC 4.1.1.21
   5'-phosphoribosyl-5-aminoimidazole + ATP + carbon dioxide + H2O → ADP + H+ + phosphate + phosphoribosyl-carboxy-aminoimidazole  (cytoplasm)
   Genes: ADE2

24. phosphoribosyl amino imidazolesuccinocarbozamide synthetase, EC 6.3.2.6
   ATP + L-aspartate + phosphoribosyl-carboxy-aminoimidazole → 5'-phosphoribosyl-4-(N-succinocarboxamide)-5-aminoimidazole + ADP + H+ + phosphate  (cytoplasm)
   Genes: ADE1

25. adenylosuccinate lyase (AICAR), EC 4.3.2.2
   5'-phosphoribosyl-4-(N-succinocarboxamide)-5-aminoimidazole → AICAR + fumarate  (cytoplasm)
   Genes: ADE13

26. phosphoribosylaminoimidazolecarboxamide formyltransferase, EC 2.1.2.3, 3.5.4.10
   10-formyl-THF + AICAR ⇌ phosphoribosyl-formamido-carboxamide + THF  (cytoplasm)
   Genes: ADE16 or ADE17

27. guanosine phosphorylase, EC 2.4.2.1
   guanosine + phosphate ⇌ alpha-D-ribose 1-phosphate(2-) + guanine  (cytoplasm)
   Genes: PNP1
   Evidence: PMID 23670538

28. guanine deaminase, EC 3.5.4.3
   guanine + H+ + H2O → 9H-xanthine + ammonium  (cytoplasm)
   Genes: GUD1
   Evidence: PMID 15565584

29. 3',5'-cyclic-nucleotide phosphodiesterase, EC 3.1.4.53
   3',5'-cyclic GMP + H2O → GMP + H+  (cytoplasm)
   Genes: PDE2

30. 3',5'-cyclic-nucleotide phosphodiesterase, EC 3.1.4.53
   3',5'-cyclic CMP + H2O → CMP + H+  (cytoplasm)
   Genes: PDE2

31. adenine deaminase, EC 3.5.4.2
   adenine + H+ + H2O → ammonium + hypoxanthine  (cytoplasm)
   Genes: AAH1

32. adenosine deaminase, EC 3.5.4.2
   adenosine + H+ + H2O → ammonium + inosine  (cytoplasm)
   Genes: AAH1

33. adenosine kinase, EC 2.7.1.20
   adenosine + ATP → ADP + AMP + H+  (cytoplasm)
   Genes: ADO1

34. adenosine monophosphate deaminase, EC 3.5.4.6
   AMP + H+ + H2O → ammonium + IMP  (cytoplasm)
   Genes: AMD1

35. adenylate cyclase, EC 4.6.1.1
   ATP → 3',5'-cyclic AMP + diphosphate  (cytoplasm)
   Genes: CYR1

36. 3',5'-cyclic-nucleotide phosphodiesterase, EC 3.1.4.17, 3.1.4.53
   3',5'-cyclic AMP + H2O → AMP + H+  (cytoplasm)
   Genes: PDE1 or PDE2

37. adenylate kinase, EC 2.7.4.3
   AMP + ATP → 2 ADP  (cytoplasm)
   Genes: FAP7 or ADK1

38. adenylate kinase, EC 2.7.4.10
   AMP + ATP → 2 ADP  (mitochondrion)
   Genes: ADK2

39. adenylate kinase (GTP), EC 2.7.4.10
   AMP + GTP ⇌ ADP + GDP  (mitochondrion)
   Genes: ADK2

40. allantoinase, reaction, EC 3.5.2.5
   allantoin + H2O ⇌ allantoate + H+  (cytoplasm)
   Genes: DAL1
   Evidence: PMID 4604238

41. allantoate amidinohydrolase, EC 3.5.3.4
   allantoate + H2O ⇌ urea + ureidoglycolic acid  (cytoplasm)
   Genes: DAL2
   Evidence: PMID 4604238

42. ureidoglycolate hydrolase, EC 4.3.2.3
   2 H+ + H2O + ureidoglycolic acid → 2 ammonium + carbon dioxide + glyoxylate  (cytoplasm)
   Genes: DAL3
   Evidence: PMID 1776360

43. ATP adenylyltransferase, EC 2.7.7.5, 2.7.7.53
   ADP + ATP + H+ → P(1),P(4)-bis(5'-adenosyl) tetraphosphate + phosphate  (cytoplasm)
   Genes: APA2

44. Ap4A hydrolase, EC 3.6.1.29
   H2O + P(1),P(4)-bis(5'-adenosyl) tetraphosphate ⇌ 2 ADP + 2 H+  (cytoplasm)
   Genes: HNT2

45. ATP adenylyltransferase, EC 2.7.7.5, 2.7.7.53
   ADP + GTP + H+ → P1-(5'-adenosyl),P4-(5'-guanosyl) tetraphosphate + phosphate  (cytoplasm)
   Genes: APA1

46. ATP adenylyltransferase, EC 2.7.7.5, 2.7.7.53
   GDP + GTP + H+ → P(1),P(4)-bis(5'-guanosyl) tetraphosphate + phosphate  (cytoplasm)
   Genes: APA1

47. ATPase, cytosolic, EC 3.6.1.5, 3.6.3.6
   ATP [cytoplasm] + H2O [cytoplasm] → ADP [cytoplasm] + H+ [extracellular] + phosphate [cytoplasm]
   Genes: (PMP1 and PMP2 and PMA1) or (PMP1 and PMP2 and PMA2) or YND1
   Evidence: PMID 10409709

48. deoxyadenosine deaminase, EC 3.5.4.2
   2'-deoxyadenosine + H+ + H2O → 2'-deoxyinosine + ammonium  (cytoplasm)
   Genes: AAH1

49. deoxyguanylate kinase (dGMP:ATP), EC 2.7.4.8
   ATP + dGMP ⇌ ADP + dGDP  (cytoplasm)
   Genes: GUK1

50. nucleoside diphosphate kinase, EC 2.7.4.6
   ATP + dGDP → ADP + dGTP  (cytoplasm)
   Genes: YNK1

51. nucleoside diphosphatase, EC 3.6.1.5
   ADP + H2O → AMP + H+ + phosphate  (cytoplasm)
   Genes: YND1
   Evidence: PMID 10409709

52. nucleoside diphosphatase, EC 3.6.1.5
   GDP + H2O → GMP + H+ + phosphate  (cytoplasm)
   Genes: YND1
   Evidence: PMID 10409709

53. nucleoside diphosphatase, EC 3.6.1.5
   H2O + UDP → H+ + phosphate + UMP  (cytoplasm)
   Genes: YND1
   Evidence: PMID 10409709

54. nucleoside diphosphate kinase, EC 2.7.4.6
   ATP + dTDP → ADP + dTTP  (cytoplasm)
   Genes: YNK1

55. nucleoside diphosphate kinase, EC 2.7.4.6
   ATP + GDP → ADP + GTP  (cytoplasm)
   Genes: YNK1

56. nucleoside diphosphate kinase, EC 2.7.4.6
   ATP + dIDP ⇌ ADP + dITP  (cytoplasm)
   Genes: YNK1

57. nucleoside diphosphate kinase, EC 2.7.4.6
   ATP + dUDP ⇌ ADP + dUTP  (cytoplasm)
   Genes: YNK1

58. nucleoside triphosphatase, EC 3.6.1.5
   GTP + H2O → GDP + H+ + phosphate  (cytoplasm)
   Genes: FUN12 or DNM1 or YND1
   Evidence: PMID 10409709

59. nucleoside-diphosphate kinase (ATP:UDP), EC 2.7.4.6
   ATP + UDP → ADP + UTP  (cytoplasm)
   Genes: YNK1

60. nucleoside triphosphatase, EC 3.6.1.5
   H2O + UTP → H+ + phosphate + UDP  (cytoplasm)
   Genes: YND1
   Evidence: PMID 10409709

61. phosphoglucomutase, EC 5.4.2.2
   D-glucose 6-phosphate ⇌ D-glucose 1-phosphate  (cytoplasm)
   Genes: PGM2 or PGM1
   Evidence: PMID 18042468, 8119301

62. purine-nucleoside phosphorylase, EC 2.4.2.1, 2.4.2.28, 3.2.2.3
   nicotinamide ribose + phosphate → alpha-D-ribose 1-phosphate(2-) + H+ + nicotinamide  (cytoplasm)
   Genes: URH1 and MEU1 and PNP1
   Evidence: PMID 17482543

63. guanosine phosphorylase, EC 2.4.2.1
   guanosine + phosphate ⇌ alpha-D-ribose 1-phosphate(2-) + guanine  (mitochondrion)
   Genes: PNP1
   Evidence: PMID 23670538

64. pyruvate kinase, EC 2.7.1.40
   ADP + H+ + phosphoenolpyruvate → ATP + pyruvate  (cytoplasm)
   Genes: CDC19 or PYK2
   Evidence: PMID 6185493

65. ribonucleotide reductase, EC 1.17.4.1
   ADP + TRX1 → dADP + H2O + TRX1 disulphide  (cytoplasm)
   Genes: RNR1 or RNR4 or RNR3 or RNR2

66. ribonucleotide reductase, EC 1.17.4.1
   ADP + TRX1 → dADP + H2O + TRX1 disulphide  (nucleus)
   Genes: RNR1 or RNR4 or RNR3 or RNR2

67. ribonucleotide reductase, EC 1.17.4.1
   CDP + TRX1 → dCDP + H2O + TRX1 disulphide  (nucleus)
   Genes: RNR1 or RNR4 or RNR3 or RNR2

68. ribonucleotide reductase, EC 1.17.4.1
   GDP + TRX1 → dGDP + H2O + TRX1 disulphide  (cytoplasm)
   Genes: RNR1 or RNR4 or RNR3 or RNR2

69. ribonucleotide reductase, EC 1.17.4.1
   GDP + TRX1 → dGDP + H2O + TRX1 disulphide  (nucleus)
   Genes: RNR1 or RNR4 or RNR3 or RNR2

70. sulfate adenylyltransferase, EC 2.7.7.4
   ATP + H+ + sulphate → 5'-adenylyl sulfate + diphosphate  (cytoplasm)
   Genes: MET3
   Evidence: PMID 197388

71. adenylyl-sulfate kinase, EC 2.7.1.25
   5'-adenylyl sulfate + ATP → 3'-phospho-5'-adenylyl sulfate + ADP + H+  (cytoplasm)
   Genes: MET14
   Evidence: PMID 1654509

72. sulfate adenylyltransferase (ADP), EC 2.7.7.5, 2.7.7.53
   ADP + H+ + sulphate → 5'-adenylyl sulfate + phosphate  (cytoplasm)
   Genes: APA1
   Evidence: PMID 2556364

73. nucleoside diphosphatase, EC 3.6.1.5
   CDP + H2O → CMP + H+ + phosphate  (cytoplasm)
   Genes: YND1

74. nucleoside diphosphatase, EC 3.6.1.5
   H2O + IDP → H+ + IMP + phosphate  (cytoplasm)
   Genes: YND1

75. nucleoside diphosphate kinase, EC 2.7.4.6
   ATP + CDP → ADP + CTP  (cytoplasm)
   Genes: YNK1

76. nucleoside triphosphatase, EC 3.6.1.5
   CTP + H2O → CDP + H+ + phosphate  (cytoplasm)
   Genes: YND1

77. ribonucleotide reductase, EC 1.17.4.1
   CDP + TRX1 → dCDP + H2O + TRX1 disulphide  (cytoplasm)
   Genes: RNR1 or RNR4 or RNR3 or RNR2

78. nucleoside diphosphate kinase, EC 2.7.4.6
   ATP + dCDP → ADP + dCTP  (cytoplasm)
   Genes: YNK1

79. nucleoside diphosphate kinase, EC 2.7.4.6
   ATP + IDP → ADP + ITP  (cytoplasm)
   Genes: YNK1

80. nucleoside triphosphatase, EC 3.6.1.5
   H2O + ITP → H+ + IDP + phosphate  (cytoplasm)
   Genes: YND1

Subsystem: Purine metabolism